939 (emmaatlls/git_repository_emma): Glycerolipid metabolism
Organism: an organism or community that the file does not name
3 reactions and 7 genes.
The model file names no subsystems; reactions are grouped by the subsystem or pathway that their identifiers have in BiGG, VMH, KEGG or MetaCyc, so a group may be only a fragment of its pathway.

1. Alcohol dehydrogenase  glycerol  NADP (ALCD19y), EC 1.1.1.2, 1.1.1.21, 1.1.1.372, 1.1.1.72
   D-Glyceraldehyde + H+ + NADPH ⇌ Glycerol + NADP+  (cytosol)
   Genes: GFFONJ_00708 or GFFONJ_03416 or GFFONJ_04207

2. Dihydroxyacetone kinase (DHAK), EC 2.7.1.29
   ATP + Dihydroxyacetone → ADP + Dihydroxyacetone phosphate + H+  (cytosol)
   Genes: GFFONJ_04208

3. D-Glyceraldehyde dehydrogenase (GLYALDDr), EC 1.2.1.3
   D-Glyceraldehyde + H2O + NAD+ → (R)-Glycerate + 2 H+ + NADH  (cytosol)
   Genes: GFFONJ_00524 or GFFONJ_02034 or GFFONJ_02896

Genes: GFFONJ_00708, GFFONJ_03416, GFFONJ_04207, GFFONJ_04208, GFFONJ_00524, GFFONJ_02034, GFFONJ_02896